One carbon pool by folate in [Coprobacillus] sp. CAG:826 (metagenomic species pangenome msp_1071)
Subsystem of Gut microbiome atlas model msp_1071, a genome-scale metabolic model of [Coprobacillus] sp. CAG:826 (metagenomic species pangenome msp_1071). It holds 7 reactions.
The model file names no subsystems; reactions are grouped by the subsystem or pathway that their identifiers have in BiGG, VMH, KEGG or MetaCyc, so a group may be only a fragment of its pathway.

reaction | equation | compartment | EC | gene rule | PMID
5,10-methylenetetrahydrofolate:NADP+ oxidoreductase | NADP + 5-10-Methylenetetrahydrofolate <=> NADPH + 5-10-Methenyltetrahydrofolate | cytosol | 1.5.1.5 | - | -
5,10-Methenyltetrahydrofolate 5-hydrolase(decyclizing) | H2O + 5-10-Methenyltetrahydrofolate <=> H+ + 10-Formyltetrahydrofolate | cytosol | 3.5.4.9, 6.3.4.3 | - | -
10-Formyltetrahydrofolate:L-methionyl-tRNA N-formyltransferase | 10-Formyltetrahydrofolate + L-Methionyl-tRNA => H+ + Tetrahydrofolate + N-Formylmethionyl-tRNA | cytosol | 2.1.2.9 | - | -
Formate:tetrahydrofolate ligase (ADP-forming) | ATP + Formate + Tetrahydrofolate => ADP + Phosphate + 10-Formyltetrahydrofolate | cytosol | 3.5.4.9, 6.3.4.3 | - | -
5,6,7,8-Tetrahydrofolate:NAD+ oxidoreductase | 2 NAD + Tetrahydrofolate <=> 2 NADH + 2 H+ + Folate | cytosol | 1.5.1.3 | - | -
rxn03005 | H2O + 5-10-Methenyltetrahydrofolate + GAR => 2 H+ + Tetrahydrofolate + N-Formyl-GAR | cytosol | 2.1.2.2 | - | -
5-methyltetrahydrofolate:ferredoxin oxidoreductase | 2 H+ + 5-10-Methylenetetrahydrofolate + 2 Reducedferredoxin => 5-Methyltetrahydrofolate + 2 Oxidizedferredoxin | cytosol | 1.5.7.1 | - | -